One subsystem of iMK_draft05 (jdtibochab/sensitivityAnalysis), a genome-scale metabolic model of an organism or community that the file does not name: 1056 reactions and 4 genes (part 1 of 12).
The model file names no subsystems; reactions are grouped by the subsystem or pathway that their identifiers have in BiGG, VMH, KEGG or MetaCyc, so a group may be only a fragment of its pathway.

1. Phospholipid: diacylglycerol acyltransferase (16:1(9Z)/20:4(5Z,8Z,11Z,14Z)/20:4(5Z,8Z,11Z,14Z))
   1,2-Diacyl-sn-glycerol(16:1(9Z)/20:4(5Z,8Z,11Z,14Z)) + Phosphatidylcholine(14:0/20:4(5Z,8Z,11Z,14Z)) => 1-14:0-2-lysophosphatidylcholine + Triacylglycerol (16:1(9Z)/20:4(5Z,8Z,11Z,14Z)/20:4(5Z,8Z,11Z,14Z))  (cytosol)
   Genes: CylT024712-RA or CylT028751-RA
   Note: Reaction included by getModelFromHomology

2. Phospholipid: diacylglycerol acyltransferase (16:1(9Z)/20:4(5Z,8Z,11Z,14Z)/20:4(5Z,8Z,11Z,14Z))
   1,2-Diacyl-sn-glycerol(16:1(9Z)/20:4(5Z,8Z,11Z,14Z)) + Phosphatidylcholine(16:0/20:4(5Z,8Z,11Z,14Z)) => 1-16:0-2-lysophosphatidylcholine + Triacylglycerol (16:1(9Z)/20:4(5Z,8Z,11Z,14Z)/20:4(5Z,8Z,11Z,14Z))  (cytosol)
   Genes: CylT024712-RA or CylT028751-RA
   Note: Reaction included by getModelFromHomology

3. Phospholipid: diacylglycerol acyltransferase (16:1(9Z)/20:4(5Z,8Z,11Z,14Z)/20:4(5Z,8Z,11Z,14Z))
   1,2-Diacyl-sn-glycerol(16:1(9Z)/20:4(5Z,8Z,11Z,14Z)) + Phosphatidylcholine(16:1(9Z)/20:4(5Z,8Z,11Z,14Z)) => 1-16:1(9Z)-2-lysophosphatidylcholine + Triacylglycerol (16:1(9Z)/20:4(5Z,8Z,11Z,14Z)/20:4(5Z,8Z,11Z,14Z))  (cytosol)
   Genes: CylT024712-RA or CylT028751-RA
   Note: Reaction included by getModelFromHomology

4. Phospholipid: diacylglycerol acyltransferase (16:1(9Z)/20:4(5Z,8Z,11Z,14Z)/20:4(5Z,8Z,11Z,14Z))
   1,2-Diacyl-sn-glycerol(16:1(9Z)/20:4(5Z,8Z,11Z,14Z)) + Phosphatidylcholine(18:0/20:4(5Z,8Z,11Z,14Z)) => 1-18:0-2-lysophosphatidylcholine + Triacylglycerol (16:1(9Z)/20:4(5Z,8Z,11Z,14Z)/20:4(5Z,8Z,11Z,14Z))  (cytosol)
   Genes: CylT024712-RA or CylT028751-RA
   Note: Reaction included by getModelFromHomology

5. Phospholipid: diacylglycerol acyltransferase (16:1(9Z)/20:4(5Z,8Z,11Z,14Z)/20:4(5Z,8Z,11Z,14Z))
   1,2-Diacyl-sn-glycerol(16:1(9Z)/20:4(5Z,8Z,11Z,14Z)) + Phosphatidylcholine(18:2(9Z,12Z)/20:4(5Z,8Z,11Z,14Z)) => 1-18:2(9Z,12Z)-2-lysophosphatidylcholine + Triacylglycerol (16:1(9Z)/20:4(5Z,8Z,11Z,14Z)/20:4(5Z,8Z,11Z,14Z))  (cytosol)
   Genes: CylT024712-RA or CylT028751-RA
   Note: Reaction included by getModelFromHomology

6. Phospholipid: diacylglycerol acyltransferase (16:1(9Z)/20:4(5Z,8Z,11Z,14Z)/20:4(5Z,8Z,11Z,14Z))
   1,2-Diacyl-sn-glycerol(16:1(9Z)/20:4(5Z,8Z,11Z,14Z)) + Phosphatidylcholine(18:1(9Z)/20:4(5Z,8Z,11Z,14Z)) => 1-18:1(9Z)-2-lysophosphatidylcholine + Triacylglycerol (16:1(9Z)/20:4(5Z,8Z,11Z,14Z)/20:4(5Z,8Z,11Z,14Z))  (cytosol)
   Genes: CylT024712-RA or CylT028751-RA
   Note: Reaction included by getModelFromHomology

7. Phospholipid: diacylglycerol acyltransferase (16:1(9Z)/20:4(5Z,8Z,11Z,14Z)/20:4(5Z,8Z,11Z,14Z))
   1,2-Diacyl-sn-glycerol(16:1(9Z)/20:4(5Z,8Z,11Z,14Z)) + Phosphatidylcholine(20:5(5Z,8Z,11Z,14Z,17Z)/20:4(5Z,8Z,11Z,14Z)) => 1-20:5(5Z,8Z,11Z,14Z,17Z)-2-lysophosphatidylcholine + Triacylglycerol (16:1(9Z)/20:4(5Z,8Z,11Z,14Z)/20:4(5Z,8Z,11Z,14Z))  (cytosol)
   Genes: CylT024712-RA or CylT028751-RA
   Note: Reaction included by getModelFromHomology

8. Phospholipid: diacylglycerol acyltransferase (16:1(9Z)/20:4(5Z,8Z,11Z,14Z)/20:4(5Z,8Z,11Z,14Z))
   1,2-Diacyl-sn-glycerol(16:1(9Z)/20:4(5Z,8Z,11Z,14Z)) + Phosphatidylcholine(22:6(4Z,7Z,10Z,13Z,16Z,19Z)/20:4(5Z,8Z,11Z,14Z)) => 1-22:6(4Z,7Z,10Z,13Z,16Z,19Z)-2-lysophosphatidylcholine + Triacylglycerol (16:1(9Z)/20:4(5Z,8Z,11Z,14Z)/20:4(5Z,8Z,11Z,14Z))  (cytosol)
   Genes: CylT024712-RA or CylT028751-RA
   Note: Reaction included by getModelFromHomology

9. Phospholipid: diacylglycerol acyltransferase (16:1(9Z)/20:4(5Z,8Z,11Z,14Z)/20:4(5Z,8Z,11Z,14Z))
   1,2-Diacyl-sn-glycerol(16:1(9Z)/20:4(5Z,8Z,11Z,14Z)) + Phosphatidylethanolamine(14:0/20:4(5Z,8Z,11Z,14Z)) => 1-Acyl-sn-glycero-3-phosphoethanolamine (n-C14:0) + Triacylglycerol (16:1(9Z)/20:4(5Z,8Z,11Z,14Z)/20:4(5Z,8Z,11Z,14Z))  (cytosol)
   Genes: CylT024712-RA or CylT028751-RA
   Note: Reaction included by getModelFromHomology

10. Phospholipid: diacylglycerol acyltransferase (16:1(9Z)/20:4(5Z,8Z,11Z,14Z)/20:4(5Z,8Z,11Z,14Z))
   1,2-Diacyl-sn-glycerol(16:1(9Z)/20:4(5Z,8Z,11Z,14Z)) + Phosphatidylethanolamine(16:0/20:4(5Z,8Z,11Z,14Z)) => 1-Acyl-sn-glycero-3-phosphoethanolamine (n-C16:0) + Triacylglycerol (16:1(9Z)/20:4(5Z,8Z,11Z,14Z)/20:4(5Z,8Z,11Z,14Z))  (cytosol)
   Genes: CylT024712-RA or CylT028751-RA
   Note: Reaction included by getModelFromHomology

11. Phospholipid: diacylglycerol acyltransferase (16:1(9Z)/20:4(5Z,8Z,11Z,14Z)/20:4(5Z,8Z,11Z,14Z))
   1,2-Diacyl-sn-glycerol(16:1(9Z)/20:4(5Z,8Z,11Z,14Z)) + Phosphatidylethanolamine(16:1(9Z)/20:4(5Z,8Z,11Z,14Z)) => 1-Acyl-sn-glycero-3-phosphoethanolamine (n-C16:1) + Triacylglycerol (16:1(9Z)/20:4(5Z,8Z,11Z,14Z)/20:4(5Z,8Z,11Z,14Z))  (cytosol)
   Genes: CylT024712-RA or CylT028751-RA
   Note: Reaction included by getModelFromHomology

12. Phospholipid: diacylglycerol acyltransferase (16:1(9Z)/20:4(5Z,8Z,11Z,14Z)/20:4(5Z,8Z,11Z,14Z))
   1,2-Diacyl-sn-glycerol(16:1(9Z)/20:4(5Z,8Z,11Z,14Z)) + Phosphatidylethanolamine(18:0/20:4(5Z,8Z,11Z,14Z)) => 1-Acyl-sn-glycero-3-phosphoethanolamine (n-C18:0) + Triacylglycerol (16:1(9Z)/20:4(5Z,8Z,11Z,14Z)/20:4(5Z,8Z,11Z,14Z))  (cytosol)
   Genes: CylT024712-RA or CylT028751-RA
   Note: Reaction included by getModelFromHomology

13. Phospholipid: diacylglycerol acyltransferase (16:1(9Z)/20:4(5Z,8Z,11Z,14Z)/20:4(5Z,8Z,11Z,14Z))
   1,2-Diacyl-sn-glycerol(16:1(9Z)/20:4(5Z,8Z,11Z,14Z)) + Phosphatidylethanolamine(18:2(9Z,12Z)/20:4(5Z,8Z,11Z,14Z)) => 1-18:2(9Z,12Z)-2-lysophosphatidylethanolamine + Triacylglycerol (16:1(9Z)/20:4(5Z,8Z,11Z,14Z)/20:4(5Z,8Z,11Z,14Z))  (cytosol)
   Genes: CylT024712-RA or CylT028751-RA
   Note: Reaction included by getModelFromHomology

14. Phospholipid: diacylglycerol acyltransferase (16:1(9Z)/20:4(5Z,8Z,11Z,14Z)/20:4(5Z,8Z,11Z,14Z))
   1,2-Diacyl-sn-glycerol(16:1(9Z)/20:4(5Z,8Z,11Z,14Z)) + Phosphatidylethanolamine(18:1(9Z)/20:4(5Z,8Z,11Z,14Z)) => 1-Acyl-sn-glycero-3-phosphoethanolamine (n-C18:1) + Triacylglycerol (16:1(9Z)/20:4(5Z,8Z,11Z,14Z)/20:4(5Z,8Z,11Z,14Z))  (cytosol)
   Genes: CylT024712-RA or CylT028751-RA
   Note: Reaction included by getModelFromHomology

15. Phospholipid: diacylglycerol acyltransferase (16:1(9Z)/20:4(5Z,8Z,11Z,14Z)/20:4(5Z,8Z,11Z,14Z))
   1,2-Diacyl-sn-glycerol(16:1(9Z)/20:4(5Z,8Z,11Z,14Z)) + Phosphatidylethanolamine(20:5(5Z,8Z,11Z,14Z,17Z)/20:4(5Z,8Z,11Z,14Z)) => 1-20:5(5Z,8Z,11Z,14Z,17Z)-2-lysophosphatidylethanolamine + Triacylglycerol (16:1(9Z)/20:4(5Z,8Z,11Z,14Z)/20:4(5Z,8Z,11Z,14Z))  (cytosol)
   Genes: CylT024712-RA or CylT028751-RA
   Note: Reaction included by getModelFromHomology

16. Phospholipid: diacylglycerol acyltransferase (16:1(9Z)/20:4(5Z,8Z,11Z,14Z)/20:4(5Z,8Z,11Z,14Z))
   1,2-Diacyl-sn-glycerol(16:1(9Z)/20:4(5Z,8Z,11Z,14Z)) + Phosphatidylethanolamine(22:6(4Z,7Z,10Z,13Z,16Z,19Z)/20:4(5Z,8Z,11Z,14Z)) => 1-22:6(4Z,7Z,10Z,13Z,16Z,19Z)-2-lysophosphatidylethanolamine + Triacylglycerol (16:1(9Z)/20:4(5Z,8Z,11Z,14Z)/20:4(5Z,8Z,11Z,14Z))  (cytosol)
   Genes: CylT024712-RA or CylT028751-RA
   Note: Reaction included by getModelFromHomology

17. Phospholipid: diacylglycerol acyltransferase (16:1(9Z)/14:0/18:3(6Z,9Z,12Z))
   1,2-Diacyl-sn-glycerol(16:1(9Z)/14:0) + Phosphatidylcholine(14:0/18:3(6Z,9Z,12Z)) => 1-14:0-2-lysophosphatidylcholine + Triacylglycerol (16:1(9Z)/14:0/18:3(6Z,9Z,12Z))  (cytosol)
   Genes: CylT024712-RA or CylT028751-RA
   Note: Reaction included by getModelFromHomology

18. Phospholipid: diacylglycerol acyltransferase (16:1(9Z)/14:0/18:3(6Z,9Z,12Z))
   1,2-Diacyl-sn-glycerol(16:1(9Z)/14:0) + Phosphatidylcholine(16:0/18:3(6Z,9Z,12Z)) => 1-16:0-2-lysophosphatidylcholine + Triacylglycerol (16:1(9Z)/14:0/18:3(6Z,9Z,12Z))  (cytosol)
   Genes: CylT024712-RA or CylT028751-RA
   Note: Reaction included by getModelFromHomology

19. Phospholipid: diacylglycerol acyltransferase (16:1(9Z)/14:0/18:3(6Z,9Z,12Z))
   1,2-Diacyl-sn-glycerol(16:1(9Z)/14:0) + Phosphatidylcholine(16:1(9Z)/18:3(6Z,9Z,12Z)) => 1-16:1(9Z)-2-lysophosphatidylcholine + Triacylglycerol (16:1(9Z)/14:0/18:3(6Z,9Z,12Z))  (cytosol)
   Genes: CylT024712-RA or CylT028751-RA
   Note: Reaction included by getModelFromHomology

20. Phospholipid: diacylglycerol acyltransferase (16:1(9Z)/14:0/18:3(6Z,9Z,12Z))
   1,2-Diacyl-sn-glycerol(16:1(9Z)/14:0) + Phosphatidylcholine(18:0/18:3(6Z,9Z,12Z)) => 1-18:0-2-lysophosphatidylcholine + Triacylglycerol (16:1(9Z)/14:0/18:3(6Z,9Z,12Z))  (cytosol)
   Genes: CylT024712-RA or CylT028751-RA
   Note: Reaction included by getModelFromHomology

21. Phospholipid: diacylglycerol acyltransferase (16:1(9Z)/14:0/18:3(6Z,9Z,12Z))
   1,2-Diacyl-sn-glycerol(16:1(9Z)/14:0) + Phosphatidylcholine(18:2(9Z,12Z)/18:3(6Z,9Z,12Z)) => 1-18:2(9Z,12Z)-2-lysophosphatidylcholine + Triacylglycerol (16:1(9Z)/14:0/18:3(6Z,9Z,12Z))  (cytosol)
   Genes: CylT024712-RA or CylT028751-RA
   Note: Reaction included by getModelFromHomology

22. Phospholipid: diacylglycerol acyltransferase (16:1(9Z)/14:0/18:3(6Z,9Z,12Z))
   1,2-Diacyl-sn-glycerol(16:1(9Z)/14:0) + Phosphatidylcholine(18:1(9Z)/18:3(6Z,9Z,12Z)) => 1-18:1(9Z)-2-lysophosphatidylcholine + Triacylglycerol (16:1(9Z)/14:0/18:3(6Z,9Z,12Z))  (cytosol)
   Genes: CylT024712-RA or CylT028751-RA
   Note: Reaction included by getModelFromHomology

23. Phospholipid: diacylglycerol acyltransferase (16:1(9Z)/14:0/18:3(6Z,9Z,12Z))
   1,2-Diacyl-sn-glycerol(16:1(9Z)/14:0) + Phosphatidylcholine(20:5(5Z,8Z,11Z,14Z,17Z)/18:3(6Z,9Z,12Z)) => 1-20:5(5Z,8Z,11Z,14Z,17Z)-2-lysophosphatidylcholine + Triacylglycerol (16:1(9Z)/14:0/18:3(6Z,9Z,12Z))  (cytosol)
   Genes: CylT024712-RA or CylT028751-RA
   Note: Reaction included by getModelFromHomology

24. Phospholipid: diacylglycerol acyltransferase (16:1(9Z)/14:0/18:3(6Z,9Z,12Z))
   1,2-Diacyl-sn-glycerol(16:1(9Z)/14:0) + Phosphatidylcholine(22:6(4Z,7Z,10Z,13Z,16Z,19Z)/18:3(6Z,9Z,12Z)) => 1-22:6(4Z,7Z,10Z,13Z,16Z,19Z)-2-lysophosphatidylcholine + Triacylglycerol (16:1(9Z)/14:0/18:3(6Z,9Z,12Z))  (cytosol)
   Genes: CylT024712-RA or CylT028751-RA
   Note: Reaction included by getModelFromHomology

25. Phospholipid: diacylglycerol acyltransferase (16:1(9Z)/14:0/18:3(6Z,9Z,12Z))
   1,2-Diacyl-sn-glycerol(16:1(9Z)/14:0) + Phosphatidylethanolamine(14:0/18:3(6Z,9Z,12Z)) => 1-Acyl-sn-glycero-3-phosphoethanolamine (n-C14:0) + Triacylglycerol (16:1(9Z)/14:0/18:3(6Z,9Z,12Z))  (cytosol)
   Genes: CylT024712-RA or CylT028751-RA
   Note: Reaction included by getModelFromHomology

26. Phospholipid: diacylglycerol acyltransferase (16:1(9Z)/14:0/18:3(6Z,9Z,12Z))
   1,2-Diacyl-sn-glycerol(16:1(9Z)/14:0) + Phosphatidylethanolamine(16:0/18:3(6Z,9Z,12Z)) => 1-Acyl-sn-glycero-3-phosphoethanolamine (n-C16:0) + Triacylglycerol (16:1(9Z)/14:0/18:3(6Z,9Z,12Z))  (cytosol)
   Genes: CylT024712-RA or CylT028751-RA
   Note: Reaction included by getModelFromHomology

27. Phospholipid: diacylglycerol acyltransferase (16:1(9Z)/14:0/18:3(6Z,9Z,12Z))
   1,2-Diacyl-sn-glycerol(16:1(9Z)/14:0) + Phosphatidylethanolamine(16:1(9Z)/18:3(6Z,9Z,12Z)) => 1-Acyl-sn-glycero-3-phosphoethanolamine (n-C16:1) + Triacylglycerol (16:1(9Z)/14:0/18:3(6Z,9Z,12Z))  (cytosol)
   Genes: CylT024712-RA or CylT028751-RA
   Note: Reaction included by getModelFromHomology

28. Phospholipid: diacylglycerol acyltransferase (16:1(9Z)/14:0/18:3(6Z,9Z,12Z))
   1,2-Diacyl-sn-glycerol(16:1(9Z)/14:0) + Phosphatidylethanolamine(18:0/18:3(6Z,9Z,12Z)) => 1-Acyl-sn-glycero-3-phosphoethanolamine (n-C18:0) + Triacylglycerol (16:1(9Z)/14:0/18:3(6Z,9Z,12Z))  (cytosol)
   Genes: CylT024712-RA or CylT028751-RA
   Note: Reaction included by getModelFromHomology

29. Phospholipid: diacylglycerol acyltransferase (16:1(9Z)/14:0/18:3(6Z,9Z,12Z))
   1,2-Diacyl-sn-glycerol(16:1(9Z)/14:0) + Phosphatidylethanolamine(18:2(9Z,12Z)/18:3(6Z,9Z,12Z)) => 1-18:2(9Z,12Z)-2-lysophosphatidylethanolamine + Triacylglycerol (16:1(9Z)/14:0/18:3(6Z,9Z,12Z))  (cytosol)
   Genes: CylT024712-RA or CylT028751-RA
   Note: Reaction included by getModelFromHomology

30. Phospholipid: diacylglycerol acyltransferase (16:1(9Z)/14:0/18:3(6Z,9Z,12Z))
   1,2-Diacyl-sn-glycerol(16:1(9Z)/14:0) + Phosphatidylethanolamine(18:1(9Z)/18:3(6Z,9Z,12Z)) => 1-Acyl-sn-glycero-3-phosphoethanolamine (n-C18:1) + Triacylglycerol (16:1(9Z)/14:0/18:3(6Z,9Z,12Z))  (cytosol)
   Genes: CylT024712-RA or CylT028751-RA
   Note: Reaction included by getModelFromHomology

31. Phospholipid: diacylglycerol acyltransferase (16:1(9Z)/14:0/18:3(6Z,9Z,12Z))
   1,2-Diacyl-sn-glycerol(16:1(9Z)/14:0) + Phosphatidylethanolamine(20:5(5Z,8Z,11Z,14Z,17Z)/18:3(6Z,9Z,12Z)) => 1-20:5(5Z,8Z,11Z,14Z,17Z)-2-lysophosphatidylethanolamine + Triacylglycerol (16:1(9Z)/14:0/18:3(6Z,9Z,12Z))  (cytosol)
   Genes: CylT024712-RA or CylT028751-RA
   Note: Reaction included by getModelFromHomology

32. Phospholipid: diacylglycerol acyltransferase (16:1(9Z)/14:0/18:3(6Z,9Z,12Z))
   1,2-Diacyl-sn-glycerol(16:1(9Z)/14:0) + Phosphatidylethanolamine(22:6(4Z,7Z,10Z,13Z,16Z,19Z)/18:3(6Z,9Z,12Z)) => 1-22:6(4Z,7Z,10Z,13Z,16Z,19Z)-2-lysophosphatidylethanolamine + Triacylglycerol (16:1(9Z)/14:0/18:3(6Z,9Z,12Z))  (cytosol)
   Genes: CylT024712-RA or CylT028751-RA
   Note: Reaction included by getModelFromHomology

33. Phospholipid: diacylglycerol acyltransferase (16:0/16:0/18:3(6Z,9Z,12Z))
   1,2-Diacyl-sn-glycerol (dihexadecanoyl, n-C16:0) + Phosphatidylcholine(14:0/18:3(6Z,9Z,12Z)) => 1-14:0-2-lysophosphatidylcholine + Triacylglycerol (16:0/16:0/18:3(6Z,9Z,12Z))  (cytosol)
   Genes: CylT024712-RA or CylT028751-RA
   Note: Reaction included by getModelFromHomology

34. Phospholipid: diacylglycerol acyltransferase (16:0/16:0/18:3(6Z,9Z,12Z))
   1,2-Diacyl-sn-glycerol (dihexadecanoyl, n-C16:0) + Phosphatidylcholine(16:0/18:3(6Z,9Z,12Z)) => 1-16:0-2-lysophosphatidylcholine + Triacylglycerol (16:0/16:0/18:3(6Z,9Z,12Z))  (cytosol)
   Genes: CylT024712-RA or CylT028751-RA
   Note: Reaction included by getModelFromHomology

35. Phospholipid: diacylglycerol acyltransferase (16:0/16:0/18:3(6Z,9Z,12Z))
   1,2-Diacyl-sn-glycerol (dihexadecanoyl, n-C16:0) + Phosphatidylcholine(16:1(9Z)/18:3(6Z,9Z,12Z)) => 1-16:1(9Z)-2-lysophosphatidylcholine + Triacylglycerol (16:0/16:0/18:3(6Z,9Z,12Z))  (cytosol)
   Genes: CylT024712-RA or CylT028751-RA
   Note: Reaction included by getModelFromHomology

36. Phospholipid: diacylglycerol acyltransferase (16:0/16:0/18:3(6Z,9Z,12Z))
   1,2-Diacyl-sn-glycerol (dihexadecanoyl, n-C16:0) + Phosphatidylcholine(18:0/18:3(6Z,9Z,12Z)) => 1-18:0-2-lysophosphatidylcholine + Triacylglycerol (16:0/16:0/18:3(6Z,9Z,12Z))  (cytosol)
   Genes: CylT024712-RA or CylT028751-RA
   Note: Reaction included by getModelFromHomology

37. Phospholipid: diacylglycerol acyltransferase (16:0/16:0/18:3(6Z,9Z,12Z))
   1,2-Diacyl-sn-glycerol (dihexadecanoyl, n-C16:0) + Phosphatidylcholine(18:2(9Z,12Z)/18:3(6Z,9Z,12Z)) => 1-18:2(9Z,12Z)-2-lysophosphatidylcholine + Triacylglycerol (16:0/16:0/18:3(6Z,9Z,12Z))  (cytosol)
   Genes: CylT024712-RA or CylT028751-RA
   Note: Reaction included by getModelFromHomology

38. Phospholipid: diacylglycerol acyltransferase (16:0/16:0/18:3(6Z,9Z,12Z))
   1,2-Diacyl-sn-glycerol (dihexadecanoyl, n-C16:0) + Phosphatidylcholine(18:1(9Z)/18:3(6Z,9Z,12Z)) => 1-18:1(9Z)-2-lysophosphatidylcholine + Triacylglycerol (16:0/16:0/18:3(6Z,9Z,12Z))  (cytosol)
   Genes: CylT024712-RA or CylT028751-RA
   Note: Reaction included by getModelFromHomology

39. Phospholipid: diacylglycerol acyltransferase (16:0/16:0/18:3(6Z,9Z,12Z))
   1,2-Diacyl-sn-glycerol (dihexadecanoyl, n-C16:0) + Phosphatidylcholine(20:5(5Z,8Z,11Z,14Z,17Z)/18:3(6Z,9Z,12Z)) => 1-20:5(5Z,8Z,11Z,14Z,17Z)-2-lysophosphatidylcholine + Triacylglycerol (16:0/16:0/18:3(6Z,9Z,12Z))  (cytosol)
   Genes: CylT024712-RA or CylT028751-RA
   Note: Reaction included by getModelFromHomology

40. Phospholipid: diacylglycerol acyltransferase (16:0/16:0/18:3(6Z,9Z,12Z))
   1,2-Diacyl-sn-glycerol (dihexadecanoyl, n-C16:0) + Phosphatidylcholine(22:6(4Z,7Z,10Z,13Z,16Z,19Z)/18:3(6Z,9Z,12Z)) => 1-22:6(4Z,7Z,10Z,13Z,16Z,19Z)-2-lysophosphatidylcholine + Triacylglycerol (16:0/16:0/18:3(6Z,9Z,12Z))  (cytosol)
   Genes: CylT024712-RA or CylT028751-RA
   Note: Reaction included by getModelFromHomology

41. Phospholipid: diacylglycerol acyltransferase (16:0/16:0/18:3(6Z,9Z,12Z))
   1,2-Diacyl-sn-glycerol (dihexadecanoyl, n-C16:0) + Phosphatidylethanolamine(14:0/18:3(6Z,9Z,12Z)) => 1-Acyl-sn-glycero-3-phosphoethanolamine (n-C14:0) + Triacylglycerol (16:0/16:0/18:3(6Z,9Z,12Z))  (cytosol)
   Genes: CylT024712-RA or CylT028751-RA
   Note: Reaction included by getModelFromHomology

42. Phospholipid: diacylglycerol acyltransferase (16:0/16:0/18:3(6Z,9Z,12Z))
   1,2-Diacyl-sn-glycerol (dihexadecanoyl, n-C16:0) + Phosphatidylethanolamine(16:0/18:3(6Z,9Z,12Z)) => 1-Acyl-sn-glycero-3-phosphoethanolamine (n-C16:0) + Triacylglycerol (16:0/16:0/18:3(6Z,9Z,12Z))  (cytosol)
   Genes: CylT024712-RA or CylT028751-RA
   Note: Reaction included by getModelFromHomology

43. Phospholipid: diacylglycerol acyltransferase (16:0/16:0/18:3(6Z,9Z,12Z))
   1,2-Diacyl-sn-glycerol (dihexadecanoyl, n-C16:0) + Phosphatidylethanolamine(16:1(9Z)/18:3(6Z,9Z,12Z)) => 1-Acyl-sn-glycero-3-phosphoethanolamine (n-C16:1) + Triacylglycerol (16:0/16:0/18:3(6Z,9Z,12Z))  (cytosol)
   Genes: CylT024712-RA or CylT028751-RA
   Note: Reaction included by getModelFromHomology

44. Phospholipid: diacylglycerol acyltransferase (16:0/16:0/18:3(6Z,9Z,12Z))
   1,2-Diacyl-sn-glycerol (dihexadecanoyl, n-C16:0) + Phosphatidylethanolamine(18:0/18:3(6Z,9Z,12Z)) => 1-Acyl-sn-glycero-3-phosphoethanolamine (n-C18:0) + Triacylglycerol (16:0/16:0/18:3(6Z,9Z,12Z))  (cytosol)
   Genes: CylT024712-RA or CylT028751-RA
   Note: Reaction included by getModelFromHomology

45. Phospholipid: diacylglycerol acyltransferase (16:0/16:0/18:3(6Z,9Z,12Z))
   1,2-Diacyl-sn-glycerol (dihexadecanoyl, n-C16:0) + Phosphatidylethanolamine(18:2(9Z,12Z)/18:3(6Z,9Z,12Z)) => 1-18:2(9Z,12Z)-2-lysophosphatidylethanolamine + Triacylglycerol (16:0/16:0/18:3(6Z,9Z,12Z))  (cytosol)
   Genes: CylT024712-RA or CylT028751-RA
   Note: Reaction included by getModelFromHomology

46. Phospholipid: diacylglycerol acyltransferase (16:0/16:0/18:3(6Z,9Z,12Z))
   1,2-Diacyl-sn-glycerol (dihexadecanoyl, n-C16:0) + Phosphatidylethanolamine(18:1(9Z)/18:3(6Z,9Z,12Z)) => 1-Acyl-sn-glycero-3-phosphoethanolamine (n-C18:1) + Triacylglycerol (16:0/16:0/18:3(6Z,9Z,12Z))  (cytosol)
   Genes: CylT024712-RA or CylT028751-RA
   Note: Reaction included by getModelFromHomology

47. Phospholipid: diacylglycerol acyltransferase (16:0/16:0/18:3(6Z,9Z,12Z))
   1,2-Diacyl-sn-glycerol (dihexadecanoyl, n-C16:0) + Phosphatidylethanolamine(20:5(5Z,8Z,11Z,14Z,17Z)/18:3(6Z,9Z,12Z)) => 1-20:5(5Z,8Z,11Z,14Z,17Z)-2-lysophosphatidylethanolamine + Triacylglycerol (16:0/16:0/18:3(6Z,9Z,12Z))  (cytosol)
   Genes: CylT024712-RA or CylT028751-RA
   Note: Reaction included by getModelFromHomology

48. Phospholipid: diacylglycerol acyltransferase (16:0/16:0/18:3(6Z,9Z,12Z))
   1,2-Diacyl-sn-glycerol (dihexadecanoyl, n-C16:0) + Phosphatidylethanolamine(22:6(4Z,7Z,10Z,13Z,16Z,19Z)/18:3(6Z,9Z,12Z)) => 1-22:6(4Z,7Z,10Z,13Z,16Z,19Z)-2-lysophosphatidylethanolamine + Triacylglycerol (16:0/16:0/18:3(6Z,9Z,12Z))  (cytosol)
   Genes: CylT024712-RA or CylT028751-RA
   Note: Reaction included by getModelFromHomology

49. Phospholipid: diacylglycerol acyltransferase (14:0/20:4(5Z,8Z,11Z,14Z)/16:1(9Z))
   1,2-Diacyl-sn-glycerol(14:0/20:4(5Z,8Z,11Z,14Z)) + Phosphatidylcholine(14:0/16:1(9Z)) => 1-14:0-2-lysophosphatidylcholine + Triacylglycerol (14:0/20:4(5Z,8Z,11Z,14Z)/16:1(9Z))  (cytosol)
   Genes: CylT024712-RA or CylT028751-RA
   Note: Reaction included by getModelFromHomology

50. Phospholipid: diacylglycerol acyltransferase (14:0/20:4(5Z,8Z,11Z,14Z)/16:1(9Z))
   1,2-Diacyl-sn-glycerol(14:0/20:4(5Z,8Z,11Z,14Z)) + Phosphatidylcholine(16:0/16:1(9Z)) => 1-16:0-2-lysophosphatidylcholine + Triacylglycerol (14:0/20:4(5Z,8Z,11Z,14Z)/16:1(9Z))  (cytosol)
   Genes: CylT024712-RA or CylT028751-RA
   Note: Reaction included by getModelFromHomology

51. Phospholipid: diacylglycerol acyltransferase (14:0/20:4(5Z,8Z,11Z,14Z)/16:1(9Z))
   1,2-Diacyl-sn-glycerol(14:0/20:4(5Z,8Z,11Z,14Z)) + Phosphatidylcholine(16:1(9Z)/16:1(9Z)) => 1-16:1(9Z)-2-lysophosphatidylcholine + Triacylglycerol (14:0/20:4(5Z,8Z,11Z,14Z)/16:1(9Z))  (cytosol)
   Genes: CylT024712-RA or CylT028751-RA
   Note: Reaction included by getModelFromHomology

52. Phospholipid: diacylglycerol acyltransferase (14:0/20:4(5Z,8Z,11Z,14Z)/16:1(9Z))
   1,2-Diacyl-sn-glycerol(14:0/20:4(5Z,8Z,11Z,14Z)) + Phosphatidylcholine(18:0/16:1(9Z)) => 1-18:0-2-lysophosphatidylcholine + Triacylglycerol (14:0/20:4(5Z,8Z,11Z,14Z)/16:1(9Z))  (cytosol)
   Genes: CylT024712-RA or CylT028751-RA
   Note: Reaction included by getModelFromHomology

53. Phospholipid: diacylglycerol acyltransferase (14:0/20:4(5Z,8Z,11Z,14Z)/16:1(9Z))
   1,2-Diacyl-sn-glycerol(14:0/20:4(5Z,8Z,11Z,14Z)) + Phosphatidylcholine(18:1(9Z)/16:1(9Z)) => 1-18:1(9Z)-2-lysophosphatidylcholine + Triacylglycerol (14:0/20:4(5Z,8Z,11Z,14Z)/16:1(9Z))  (cytosol)
   Genes: CylT024712-RA or CylT028751-RA
   Note: Reaction included by getModelFromHomology

54. Phospholipid: diacylglycerol acyltransferase (14:0/20:4(5Z,8Z,11Z,14Z)/16:1(9Z))
   1,2-Diacyl-sn-glycerol(14:0/20:4(5Z,8Z,11Z,14Z)) + Phosphatidylcholine(20:5(5Z,8Z,11Z,14Z,17Z)/16:1(9Z)) => 1-20:5(5Z,8Z,11Z,14Z,17Z)-2-lysophosphatidylcholine + Triacylglycerol (14:0/20:4(5Z,8Z,11Z,14Z)/16:1(9Z))  (cytosol)
   Genes: CylT024712-RA or CylT028751-RA
   Note: Reaction included by getModelFromHomology

55. Phospholipid: diacylglycerol acyltransferase (14:0/20:4(5Z,8Z,11Z,14Z)/16:1(9Z))
   1,2-Diacyl-sn-glycerol(14:0/20:4(5Z,8Z,11Z,14Z)) + Phosphatidylcholine(22:6(4Z,7Z,10Z,13Z,16Z,19Z)/16:1(9Z)) => 1-22:6(4Z,7Z,10Z,13Z,16Z,19Z)-2-lysophosphatidylcholine + Triacylglycerol (14:0/20:4(5Z,8Z,11Z,14Z)/16:1(9Z))  (cytosol)
   Genes: CylT024712-RA or CylT028751-RA
   Note: Reaction included by getModelFromHomology

56. Phospholipid: diacylglycerol acyltransferase (14:0/20:4(5Z,8Z,11Z,14Z)/16:1(9Z))
   1,2-Diacyl-sn-glycerol(14:0/20:4(5Z,8Z,11Z,14Z)) + Phosphatidylcholine(18:2(9Z,12Z)/16:1(9Z)) => 1-18:2(9Z,12Z)-2-lysophosphatidylcholine + Triacylglycerol (14:0/20:4(5Z,8Z,11Z,14Z)/16:1(9Z))  (cytosol)
   Genes: CylT024712-RA or CylT028751-RA
   Note: Reaction included by getModelFromHomology

57. Phospholipid: diacylglycerol acyltransferase (14:0/20:4(5Z,8Z,11Z,14Z)/16:1(9Z))
   1,2-Diacyl-sn-glycerol(14:0/20:4(5Z,8Z,11Z,14Z)) + Phosphatidylethanolamine(14:0/16:1(9Z)) => 1-Acyl-sn-glycero-3-phosphoethanolamine (n-C14:0) + Triacylglycerol (14:0/20:4(5Z,8Z,11Z,14Z)/16:1(9Z))  (cytosol)
   Genes: CylT024712-RA or CylT028751-RA
   Note: Reaction included by getModelFromHomology

58. Phospholipid: diacylglycerol acyltransferase (14:0/20:4(5Z,8Z,11Z,14Z)/16:1(9Z))
   1,2-Diacyl-sn-glycerol(14:0/20:4(5Z,8Z,11Z,14Z)) + Phosphatidylethanolamine(16:0/16:1(9Z)) => 1-Acyl-sn-glycero-3-phosphoethanolamine (n-C16:0) + Triacylglycerol (14:0/20:4(5Z,8Z,11Z,14Z)/16:1(9Z))  (cytosol)
   Genes: CylT024712-RA or CylT028751-RA
   Note: Reaction included by getModelFromHomology

59. Phospholipid: diacylglycerol acyltransferase (14:0/20:4(5Z,8Z,11Z,14Z)/16:1(9Z))
   1,2-Diacyl-sn-glycerol(14:0/20:4(5Z,8Z,11Z,14Z)) + Phosphatidylethanolamine (dihexadec-9enoyl, n-C16:1) => 1-Acyl-sn-glycero-3-phosphoethanolamine (n-C16:1) + Triacylglycerol (14:0/20:4(5Z,8Z,11Z,14Z)/16:1(9Z))  (cytosol)
   Genes: CylT024712-RA or CylT028751-RA
   Note: Reaction included by getModelFromHomology

60. Phospholipid: diacylglycerol acyltransferase (14:0/20:4(5Z,8Z,11Z,14Z)/16:1(9Z))
   1,2-Diacyl-sn-glycerol(14:0/20:4(5Z,8Z,11Z,14Z)) + Phosphatidylethanolamine(18:0/16:1(9Z)) => 1-Acyl-sn-glycero-3-phosphoethanolamine (n-C18:0) + Triacylglycerol (14:0/20:4(5Z,8Z,11Z,14Z)/16:1(9Z))  (cytosol)
   Genes: CylT024712-RA or CylT028751-RA
   Note: Reaction included by getModelFromHomology

61. Phospholipid: diacylglycerol acyltransferase (14:0/20:4(5Z,8Z,11Z,14Z)/16:1(9Z))
   1,2-Diacyl-sn-glycerol(14:0/20:4(5Z,8Z,11Z,14Z)) + Phosphatidylethanolamine(18:1(9Z)/16:1(9Z)) => 1-Acyl-sn-glycero-3-phosphoethanolamine (n-C18:1) + Triacylglycerol (14:0/20:4(5Z,8Z,11Z,14Z)/16:1(9Z))  (cytosol)
   Genes: CylT024712-RA or CylT028751-RA
   Note: Reaction included by getModelFromHomology

62. Phospholipid: diacylglycerol acyltransferase (14:0/20:4(5Z,8Z,11Z,14Z)/16:1(9Z))
   1,2-Diacyl-sn-glycerol(14:0/20:4(5Z,8Z,11Z,14Z)) + Phosphatidylethanolamine(20:5(5Z,8Z,11Z,14Z,17Z)/16:1(9Z)) => 1-20:5(5Z,8Z,11Z,14Z,17Z)-2-lysophosphatidylethanolamine + Triacylglycerol (14:0/20:4(5Z,8Z,11Z,14Z)/16:1(9Z))  (cytosol)
   Genes: CylT024712-RA or CylT028751-RA
   Note: Reaction included by getModelFromHomology

63. Phospholipid: diacylglycerol acyltransferase (14:0/20:4(5Z,8Z,11Z,14Z)/16:1(9Z))
   1,2-Diacyl-sn-glycerol(14:0/20:4(5Z,8Z,11Z,14Z)) + Phosphatidylethanolamine(22:6(4Z,7Z,10Z,13Z,16Z,19Z)/16:1(9Z)) => 1-22:6(4Z,7Z,10Z,13Z,16Z,19Z)-2-lysophosphatidylethanolamine + Triacylglycerol (14:0/20:4(5Z,8Z,11Z,14Z)/16:1(9Z))  (cytosol)
   Genes: CylT024712-RA or CylT028751-RA
   Note: Reaction included by getModelFromHomology

64. Phospholipid: diacylglycerol acyltransferase (14:0/20:4(5Z,8Z,11Z,14Z)/16:1(9Z))
   1,2-Diacyl-sn-glycerol(14:0/20:4(5Z,8Z,11Z,14Z)) + Phosphatidylethanolamine(18:2(9Z,12Z)/16:1(9Z)) => 1-18:2(9Z,12Z)-2-lysophosphatidylethanolamine + Triacylglycerol (14:0/20:4(5Z,8Z,11Z,14Z)/16:1(9Z))  (cytosol)
   Genes: CylT024712-RA or CylT028751-RA
   Note: Reaction included by getModelFromHomology

65. Phospholipid: diacylglycerol acyltransferase (18:1(9Z)/16:1(9Z)/18:1(9Z))
   1,2-Diacyl-sn-glycerol (1-(9Z)-octadecenoyl,2-(9Z)-hexadecenoyl, 18:1(9Z)/16:1(9Z)) + Phosphatidylcholine(14:0/18:1(9Z)) => 1-14:0-2-lysophosphatidylcholine + Triacylglycerol (18:1(9Z)/16:1(9Z)/18:1(9Z))  (cytosol)
   Genes: CylT024712-RA or CylT028751-RA
   Note: Reaction included by getModelFromHomology

66. Phospholipid: diacylglycerol acyltransferase (18:1(9Z)/16:1(9Z)/18:1(9Z))
   1,2-Diacyl-sn-glycerol (1-(9Z)-octadecenoyl,2-(9Z)-hexadecenoyl, 18:1(9Z)/16:1(9Z)) + Phosphatidylcholine(16:0/18:1(9Z)) => 1-16:0-2-lysophosphatidylcholine + Triacylglycerol (18:1(9Z)/16:1(9Z)/18:1(9Z))  (cytosol)
   Genes: CylT024712-RA or CylT028751-RA
   Note: Reaction included by getModelFromHomology

67. Phospholipid: diacylglycerol acyltransferase (18:1(9Z)/16:1(9Z)/18:1(9Z))
   1,2-Diacyl-sn-glycerol (1-(9Z)-octadecenoyl,2-(9Z)-hexadecenoyl, 18:1(9Z)/16:1(9Z)) + Phosphatidylcholine(16:1(9Z)/18:1(9Z)) => 1-16:1(9Z)-2-lysophosphatidylcholine + Triacylglycerol (18:1(9Z)/16:1(9Z)/18:1(9Z))  (cytosol)
   Genes: CylT024712-RA or CylT028751-RA
   Note: Reaction included by getModelFromHomology

68. Phospholipid: diacylglycerol acyltransferase (18:1(9Z)/16:1(9Z)/18:1(9Z))
   1,2-Diacyl-sn-glycerol (1-(9Z)-octadecenoyl,2-(9Z)-hexadecenoyl, 18:1(9Z)/16:1(9Z)) + Phosphatidylcholine(18:0/18:1(9Z)) => 1-18:0-2-lysophosphatidylcholine + Triacylglycerol (18:1(9Z)/16:1(9Z)/18:1(9Z))  (cytosol)
   Genes: CylT024712-RA or CylT028751-RA
   Note: Reaction included by getModelFromHomology

69. Phospholipid: diacylglycerol acyltransferase (18:1(9Z)/16:1(9Z)/18:1(9Z))
   1,2-Diacyl-sn-glycerol (1-(9Z)-octadecenoyl,2-(9Z)-hexadecenoyl, 18:1(9Z)/16:1(9Z)) + Phosphatidylcholine(18:1(9Z)/18:1(9Z)) => 1-18:1(9Z)-2-lysophosphatidylcholine + Triacylglycerol (18:1(9Z)/16:1(9Z)/18:1(9Z))  (cytosol)
   Genes: CylT024712-RA or CylT028751-RA
   Note: Reaction included by getModelFromHomology

70. Phospholipid: diacylglycerol acyltransferase (18:1(9Z)/16:1(9Z)/18:1(9Z))
   1,2-Diacyl-sn-glycerol (1-(9Z)-octadecenoyl,2-(9Z)-hexadecenoyl, 18:1(9Z)/16:1(9Z)) + Phosphatidylcholine(20:5(5Z,8Z,11Z,14Z,17Z)/18:1(9Z)) => 1-20:5(5Z,8Z,11Z,14Z,17Z)-2-lysophosphatidylcholine + Triacylglycerol (18:1(9Z)/16:1(9Z)/18:1(9Z))  (cytosol)
   Genes: CylT024712-RA or CylT028751-RA
   Note: Reaction included by getModelFromHomology

71. Phospholipid: diacylglycerol acyltransferase (18:1(9Z)/16:1(9Z)/18:1(9Z))
   1,2-Diacyl-sn-glycerol (1-(9Z)-octadecenoyl,2-(9Z)-hexadecenoyl, 18:1(9Z)/16:1(9Z)) + Phosphatidylcholine(22:6(4Z,7Z,10Z,13Z,16Z,19Z)/18:1(9Z)) => 1-22:6(4Z,7Z,10Z,13Z,16Z,19Z)-2-lysophosphatidylcholine + Triacylglycerol (18:1(9Z)/16:1(9Z)/18:1(9Z))  (cytosol)
   Genes: CylT024712-RA or CylT028751-RA
   Note: Reaction included by getModelFromHomology

72. Phospholipid: diacylglycerol acyltransferase (18:1(9Z)/16:1(9Z)/18:1(9Z))
   1,2-Diacyl-sn-glycerol (1-(9Z)-octadecenoyl,2-(9Z)-hexadecenoyl, 18:1(9Z)/16:1(9Z)) + Phosphatidylcholine(18:2(9Z,12Z)/18:1(9Z)) => 1-18:2(9Z,12Z)-2-lysophosphatidylcholine + Triacylglycerol (18:1(9Z)/16:1(9Z)/18:1(9Z))  (cytosol)
   Genes: CylT024712-RA or CylT028751-RA
   Note: Reaction included by getModelFromHomology

73. Phospholipid: diacylglycerol acyltransferase (18:1(9Z)/16:1(9Z)/18:1(9Z))
   1,2-Diacyl-sn-glycerol (1-(9Z)-octadecenoyl,2-(9Z)-hexadecenoyl, 18:1(9Z)/16:1(9Z)) + Phosphatidylethanolamine(14:0/18:1(9Z)) => 1-Acyl-sn-glycero-3-phosphoethanolamine (n-C14:0) + Triacylglycerol (18:1(9Z)/16:1(9Z)/18:1(9Z))  (cytosol)
   Genes: CylT024712-RA or CylT028751-RA
   Note: Reaction included by getModelFromHomology

74. Phospholipid: diacylglycerol acyltransferase (18:1(9Z)/16:1(9Z)/18:1(9Z))
   1,2-Diacyl-sn-glycerol (1-(9Z)-octadecenoyl,2-(9Z)-hexadecenoyl, 18:1(9Z)/16:1(9Z)) + Phosphatidylethanolamine(16:0/18:1(9Z)) => 1-Acyl-sn-glycero-3-phosphoethanolamine (n-C16:0) + Triacylglycerol (18:1(9Z)/16:1(9Z)/18:1(9Z))  (cytosol)
   Genes: CylT024712-RA or CylT028751-RA
   Note: Reaction included by getModelFromHomology

75. Phospholipid: diacylglycerol acyltransferase (18:1(9Z)/16:1(9Z)/18:1(9Z))
   1,2-Diacyl-sn-glycerol (1-(9Z)-octadecenoyl,2-(9Z)-hexadecenoyl, 18:1(9Z)/16:1(9Z)) + Phosphatidylethanolamine(16:1(9Z)/18:1(9Z)) => 1-Acyl-sn-glycero-3-phosphoethanolamine (n-C16:1) + Triacylglycerol (18:1(9Z)/16:1(9Z)/18:1(9Z))  (cytosol)
   Genes: CylT024712-RA or CylT028751-RA
   Note: Reaction included by getModelFromHomology

76. Phospholipid: diacylglycerol acyltransferase (18:1(9Z)/16:1(9Z)/18:1(9Z))
   1,2-Diacyl-sn-glycerol (1-(9Z)-octadecenoyl,2-(9Z)-hexadecenoyl, 18:1(9Z)/16:1(9Z)) + Phosphatidylethanolamine (18:0/18:1(9Z)) => 1-Acyl-sn-glycero-3-phosphoethanolamine (n-C18:0) + Triacylglycerol (18:1(9Z)/16:1(9Z)/18:1(9Z))  (cytosol)
   Genes: CylT024712-RA or CylT028751-RA
   Note: Reaction included by getModelFromHomology

77. Phospholipid: diacylglycerol acyltransferase (18:1(9Z)/16:1(9Z)/18:1(9Z))
   1,2-Diacyl-sn-glycerol (1-(9Z)-octadecenoyl,2-(9Z)-hexadecenoyl, 18:1(9Z)/16:1(9Z)) + Phosphatidylethanolamine(18:1(9Z)/18:1(9Z)) => 1-Acyl-sn-glycero-3-phosphoethanolamine (n-C18:1) + Triacylglycerol (18:1(9Z)/16:1(9Z)/18:1(9Z))  (cytosol)
   Genes: CylT024712-RA or CylT028751-RA
   Note: Reaction included by getModelFromHomology

78. Phospholipid: diacylglycerol acyltransferase (18:1(9Z)/16:1(9Z)/18:1(9Z))
   1,2-Diacyl-sn-glycerol (1-(9Z)-octadecenoyl,2-(9Z)-hexadecenoyl, 18:1(9Z)/16:1(9Z)) + Phosphatidylethanolamine(20:5(5Z,8Z,11Z,14Z,17Z)/18:1(9Z)) => 1-20:5(5Z,8Z,11Z,14Z,17Z)-2-lysophosphatidylethanolamine + Triacylglycerol (18:1(9Z)/16:1(9Z)/18:1(9Z))  (cytosol)
   Genes: CylT024712-RA or CylT028751-RA
   Note: Reaction included by getModelFromHomology

79. Phospholipid: diacylglycerol acyltransferase (18:1(9Z)/16:1(9Z)/18:1(9Z))
   1,2-Diacyl-sn-glycerol (1-(9Z)-octadecenoyl,2-(9Z)-hexadecenoyl, 18:1(9Z)/16:1(9Z)) + Phosphatidylethanolamine(22:6(4Z,7Z,10Z,13Z,16Z,19Z)/18:1(9Z)) => 1-22:6(4Z,7Z,10Z,13Z,16Z,19Z)-2-lysophosphatidylethanolamine + Triacylglycerol (18:1(9Z)/16:1(9Z)/18:1(9Z))  (cytosol)
   Genes: CylT024712-RA or CylT028751-RA
   Note: Reaction included by getModelFromHomology

80. Phospholipid: diacylglycerol acyltransferase (18:1(9Z)/16:1(9Z)/18:1(9Z))
   1,2-Diacyl-sn-glycerol (1-(9Z)-octadecenoyl,2-(9Z)-hexadecenoyl, 18:1(9Z)/16:1(9Z)) + Phosphatidylethanolamine(18:2(9Z,12Z)/18:1(9Z)) => 1-18:2(9Z,12Z)-2-lysophosphatidylethanolamine + Triacylglycerol (18:1(9Z)/16:1(9Z)/18:1(9Z))  (cytosol)
   Genes: CylT024712-RA or CylT028751-RA
   Note: Reaction included by getModelFromHomology

81. Phospholipid: diacylglycerol acyltransferase (18:1(9Z)/16:0/16:0)
   1,2-Diacyl-sn-glycerol (1-(9Z)-octadecenoyl,2-hexadecanoyl, 18:1(9Z)/16:0) + Phosphatidylcholine(14:0/16:0) => 1-14:0-2-lysophosphatidylcholine + Triacylglycerol (18:1(9Z)/16:0/16:0)  (cytosol)
   Genes: CylT024712-RA or CylT028751-RA
   Note: Reaction included by getModelFromHomology

82. Phospholipid: diacylglycerol acyltransferase (18:1(9Z)/16:0/16:0)
   1,2-Diacyl-sn-glycerol (1-(9Z)-octadecenoyl,2-hexadecanoyl, 18:1(9Z)/16:0) + Phosphatidylcholine(16:0/16:0) => 1-16:0-2-lysophosphatidylcholine + Triacylglycerol (18:1(9Z)/16:0/16:0)  (cytosol)
   Genes: CylT024712-RA or CylT028751-RA
   Note: Reaction included by getModelFromHomology

83. Phospholipid: diacylglycerol acyltransferase (18:1(9Z)/16:0/16:0)
   1,2-Diacyl-sn-glycerol (1-(9Z)-octadecenoyl,2-hexadecanoyl, 18:1(9Z)/16:0) + Phosphatidylcholine(16:1(9Z)/16:0) => 1-16:1(9Z)-2-lysophosphatidylcholine + Triacylglycerol (18:1(9Z)/16:0/16:0)  (cytosol)
   Genes: CylT024712-RA or CylT028751-RA
   Note: Reaction included by getModelFromHomology

84. Phospholipid: diacylglycerol acyltransferase (18:1(9Z)/16:0/16:0)
   1,2-Diacyl-sn-glycerol (1-(9Z)-octadecenoyl,2-hexadecanoyl, 18:1(9Z)/16:0) + Phosphatidylcholine(18:0/16:0) => 1-18:0-2-lysophosphatidylcholine + Triacylglycerol (18:1(9Z)/16:0/16:0)  (cytosol)
   Genes: CylT024712-RA or CylT028751-RA
   Note: Reaction included by getModelFromHomology

85. Phospholipid: diacylglycerol acyltransferase (18:1(9Z)/16:0/16:0)
   1,2-Diacyl-sn-glycerol (1-(9Z)-octadecenoyl,2-hexadecanoyl, 18:1(9Z)/16:0) + Phosphatidylcholine(18:1(9Z)/16:0) => 1-18:1(9Z)-2-lysophosphatidylcholine + Triacylglycerol (18:1(9Z)/16:0/16:0)  (cytosol)
   Genes: CylT024712-RA or CylT028751-RA
   Note: Reaction included by getModelFromHomology

86. Phospholipid: diacylglycerol acyltransferase (18:1(9Z)/16:0/16:0)
   1,2-Diacyl-sn-glycerol (1-(9Z)-octadecenoyl,2-hexadecanoyl, 18:1(9Z)/16:0) + Phosphatidylcholine(20:5(5Z,8Z,11Z,14Z,17Z)/16:0) => 1-20:5(5Z,8Z,11Z,14Z,17Z)-2-lysophosphatidylcholine + Triacylglycerol (18:1(9Z)/16:0/16:0)  (cytosol)
   Genes: CylT024712-RA or CylT028751-RA
   Note: Reaction included by getModelFromHomology

87. Phospholipid: diacylglycerol acyltransferase (18:1(9Z)/16:0/16:0)
   1,2-Diacyl-sn-glycerol (1-(9Z)-octadecenoyl,2-hexadecanoyl, 18:1(9Z)/16:0) + Phosphatidylcholine(22:6(4Z,7Z,10Z,13Z,16Z,19Z)/16:0) => 1-22:6(4Z,7Z,10Z,13Z,16Z,19Z)-2-lysophosphatidylcholine + Triacylglycerol (18:1(9Z)/16:0/16:0)  (cytosol)
   Genes: CylT024712-RA or CylT028751-RA
   Note: Reaction included by getModelFromHomology

88. Phospholipid: diacylglycerol acyltransferase (18:1(9Z)/16:0/16:0)
   1,2-Diacyl-sn-glycerol (1-(9Z)-octadecenoyl,2-hexadecanoyl, 18:1(9Z)/16:0) + Phosphatidylcholine(18:2(9Z,12Z)/16:0) => 1-18:2(9Z,12Z)-2-lysophosphatidylcholine + Triacylglycerol (18:1(9Z)/16:0/16:0)  (cytosol)
   Genes: CylT024712-RA or CylT028751-RA
   Note: Reaction included by getModelFromHomology

89. Phospholipid: diacylglycerol acyltransferase (18:1(9Z)/16:0/16:0)
   1,2-Diacyl-sn-glycerol (1-(9Z)-octadecenoyl,2-hexadecanoyl, 18:1(9Z)/16:0) + Phosphatidylethanolamine(14:0/16:0) => 1-Acyl-sn-glycero-3-phosphoethanolamine (n-C14:0) + Triacylglycerol (18:1(9Z)/16:0/16:0)  (cytosol)
   Genes: CylT024712-RA or CylT028751-RA
   Note: Reaction included by getModelFromHomology

90. Phospholipid: diacylglycerol acyltransferase (18:1(9Z)/16:0/16:0)
   1,2-Diacyl-sn-glycerol (1-(9Z)-octadecenoyl,2-hexadecanoyl, 18:1(9Z)/16:0) + Phosphatidylethanolamine (dihexadecanoyl, n-C16:0) => 1-Acyl-sn-glycero-3-phosphoethanolamine (n-C16:0) + Triacylglycerol (18:1(9Z)/16:0/16:0)  (cytosol)
   Genes: CylT024712-RA or CylT028751-RA
   Note: Reaction included by getModelFromHomology

91. Phospholipid: diacylglycerol acyltransferase (18:1(9Z)/16:0/16:0)
   1,2-Diacyl-sn-glycerol (1-(9Z)-octadecenoyl,2-hexadecanoyl, 18:1(9Z)/16:0) + Phosphatidylethanolamine(16:1(9Z)/16:0) => 1-Acyl-sn-glycero-3-phosphoethanolamine (n-C16:1) + Triacylglycerol (18:1(9Z)/16:0/16:0)  (cytosol)
   Genes: CylT024712-RA or CylT028751-RA
   Note: Reaction included by getModelFromHomology

92. Phospholipid: diacylglycerol acyltransferase (18:1(9Z)/16:0/16:0)
   1,2-Diacyl-sn-glycerol (1-(9Z)-octadecenoyl,2-hexadecanoyl, 18:1(9Z)/16:0) + Phosphatidylethanolamine(18:0/16:0) => 1-Acyl-sn-glycero-3-phosphoethanolamine (n-C18:0) + Triacylglycerol (18:1(9Z)/16:0/16:0)  (cytosol)
   Genes: CylT024712-RA or CylT028751-RA
   Note: Reaction included by getModelFromHomology

Subsystem: Triacylglycerol biosynthesis